Reactions with no subsystem in Enterococcus faecium EnGen0308
Subsystem of AGORA2 Enterococcus faecium EnGen0308, a genome-scale metabolic model of Enterococcus faecium EnGen0308, version 2.01. It holds 9 reactions and 13 genes.

reaction | equation | compartment | EC | gene rule | PMID
ATPS4: ATP synthase (four protons for one ATP) | ADP [cytosol] + 4 H+ [extracellular space] + phosphate [cytosol] -> ATP [cytosol] + H2O [cytosol] + 3 H+ [cytosol] | several | 3.6.3.14 | unknown gene and UK5_RS10805 and UK5_RS10815 and unknown genes and UK5_RS10810 and unknown gene and UK5_RS10800 and UK5_RS10820 | -
FE2DH: Fe2 NAD oxidoreductase | 2 Fe2+ + H+ + NAD+ <-> 2 Fe3+ + NADH | cytosol | - | UK5_RS14575 or UK5_RS12985 | -
bio1 | 0.0079397 10-Formyltetrahydrofolate + 0.0079397 2-Demethylmenaquinone 8 + 0.0079397 5-Methyltetrahydrofolate + 0.0079397 acyl carrier protein + 0.0018061 Peptidoglycan polymer (n subunits) + 0.0079397 Adenosylcobalamin + 0.0018061 Anteisoheptadecanoyllipoteichoic acid (n=24), linked, unsubstituted + 0.0018061 Anteisoheptadecanoyllipoteichoic acid (n=24), linked, N-acetyl-D-glucosamine + 0.0018061 Anteisoheptadecanoyllipoteichoic acid (n=24), linked, D-alanine substituted + 0.0018061 Anteisoheptadecanoyllipoteichoic acid (n=24), linked, glucose substituted + 0.26756 L-alanine + 0.0079397 S-Adenosyl-L-methionine + 0.1934 L-arginine + 0.14833 L-asparagine + 0.14833 L-aspartate + 41.2914 ATP + 0.0079397 calcium(2+) + 0.0079397 Chloride + 0.0085871 cardiolipin (tetraoctadecanoyl, n-C18:0) + 0.0085871 cardiolipin (14-methyl-hexadecanoyl, anteiso-C17) + 0.0085871 cardiolipin (15-methyl-hexadecanoyl, iso-C17) + 0.0079397 CoA + 0.0079397 Co2+ + 0.026124 CTP + 0.0079397 Cu2+ + 0.056954 L-cysteine + 0.016502 dATP + 0.010374 dCTP + 0.010374 dGTP + DNA replication + 0.016502 dTTP + 0.0079397 FAD + 0.0079397 Fe2+ + 0.0079397 Fe3+ + 0.261 L-glutamine + 0.261 L-glutamate + 0.40933 Glycine + 0.0018061 glycerol teichoic acid (n=45), linked, unsubstituted + 0.0018061 glycerol teichoic acid (n=45), linked, D-ala substituted + 0.0018061 glycerol teichoic acid (n=45), linked, glucose substituted + 0.0079397 Reduced glutathione + 0.042403 GTP + 41.257 H+ + 0.081948 L-histidine + 0.0018061 Isoheptadecanoyllipoteichoic acid (n=24), linked, unsubstituted + 0.0018061 Isoheptadecanoyllipoteichoic acid (n=24), linked, N-acetyl-D-glucosamine + 0.0018061 Isoheptadecanoyllipoteichoic acid (n=24), linked, D-alanine substituted + 0.0018061 Isoheptadecanoyllipoteichoic acid (n=24), linked, glucose substituted + 0.27043 L-isoleucine + 0.0079397 potassium + 0.34746 L-leucine + 0.3237 L-lysine + 0.1135 L-methionine + 0.0079397 magnesium + 0.0079397 Mn2+ + 0.0079397 Menaquinone 8 + 0.0079397 NAD+ + 0.0079397 NADP+ + 0.0085871 phosphatidylethanolamine (dioctadecanoyl, n-C18:0) + 0.0085871 Phosphatidylethanolamine (14-methyl-hexadecanoyl, anteiso-C17) + 0.0085871 Phosphatidylethanolamine (15-methyl-hexadecanoyl, iso-C17) + 0.0085871 Phosphatidylglycerol (dioctadecanoyl, n-C18:0) + 0.0085871 Phosphatidylglycerol (14-methyl-hexadecanoyl, anteiso-C17) + 0.0085871 Phosphatidylglycerol (15-methyl-hexadecanoyl, iso-C17) + 0.17619 L-phenylalanine + 0.0079397 Protoheme + 0.16103 L-proline + Protein biosynthesis + 0.0079397 Putrescine + 0.0079397 Pyridoxal 5-phosphate + 0.0079397 Ubiquinone-8 + 0.0079397 Riboflavin + RNA transcription + 0.21675 L-serine + 0.0079397 Siroheme + 0.0079397 sulfate + 0.0079397 Spermidine + 0.0018061 Stearoyllipoteichoic acid (n=24), linked, unsubstituted + 0.0018061 Stearoyllipoteichoic acid (n=24), linked, N-acetyl-D-glucosamine + 0.0018061 Stearoyllipoteichoic acid (n=24), linked, D-alanine substituted + 0.0018061 Stearoyllipoteichoic acid (n=24), linked, glucose substituted + 0.0018061 minor teichoic acid (acetylgalactosamine glucose phosphate, n=30) + 0.0079397 5,6,7,8-Tetrahydrofolate + 0.0079397 Thiamine diphosphate + 0.18684 L-threonine + 0.054496 L-tryptophan + 0.11104 L-tyrosine + 0.0018061 Undecaprenyl diphosphate + 0.028225 UTP + 0.30772 L-valine + 0.0079397 Zinc -> 0.0072242 Peptidoglycan polymer (n-1 subunits) + 41.257 ADP + 0.0079397 apoprotein + Produced biomass + 0.0079397 Cobinamide + 0.0079397 5,6-Dimethylbenzimidazole + 45.354 H2O + 41.2491 phosphate + 0.1849 Diphosphate | cytosol | - | - | -
FLVRx: flavin reductase (NAD) | H+ + NADH + Riboflavin -> NAD+ + Reduced riboflavin | cytosol | 1.5.1.36, 1.5.1.41 | UK5_RS03670 | -
FRDO: frdo | Reduced ferredoxin + NADP+ -> Oxidized ferredoxin + H+ + NADPH | cytosol | 1.18.1.2 | WP_010731202.1 | -
NADH10: NADH dehydrogenase (menaquinone-8 & 0 protons) | H+ + Menaquinone 8 + NADH -> Menaquinol 8 + NAD+ | cytosol | 1.6.5.3 | E6A31_RS06170 or UK5_RS14720 | -
NADH5: NADH dehydrogenase (ubiquinone-8 ) | H+ + NADH + Ubiquinone-8 -> NAD+ + Ubiquinol-8 | cytosol | 1.6.5.3 | UK5_RS14720 or E6A31_RS06170 | -
NADH9: NADH dehydrogenase (demethylmenaquinone-8 & 0 protons) | 2-Demethylmenaquinone 8 + H+ + NADH -> 2-Demethylmenaquinol 8 + NAD+ | cytosol | 1.6.5.3 | E6A31_RS06170 or UK5_RS14720 | -
SNG3PQOR: sn-glycerol 3-phosphate:quinone oxidoreductase | Glycerol 3-phosphate + Chinone <-> Dihydroxyacetone phosphate + Hydroquinone | cytosol | - | E6A31_RS10220 or E6A31_RS08890 | -

Genes: UK5_RS10805, UK5_RS10815, UK5_RS10810, UK5_RS10800, UK5_RS10820, UK5_RS14575, UK5_RS12985, UK5_RS03670, WP_010731202.1, E6A31_RS06170, UK5_RS14720, E6A31_RS10220, E6A31_RS08890